Alanine and Aspartate Metabolism in an organism or community that the file does not name
Subsystem of SRR9274755.asm1 (Gibbons-Lab/2021_microbiome_course_data), a genome-scale metabolic model of an organism or community that the file does not name. It holds 9 reactions and 15 genes.
The model file names no subsystems; reactions are grouped by the subsystem or pathway that their identifiers have in BiGG, VMH, KEGG or MetaCyc, so a group may be only a fragment of its pathway.

1. Alanine racemase, EC 5.1.1.1
   L-Alanine <-> D-Alanine  (cytosol)
   Genes: k141_126_57 or k141_57_26

2. L-alanine transaminase, EC 2.6.1.2
   2-Oxoglutarate + L-Alanine <-> L-Glutamate + Pyruvate  (cytosol)
   Genes: k141_100_113 or k141_126_60 or k141_14_7 or k141_95_10

3. Aspartate transaminase, EC 2.6.1.1
   2-Oxoglutarate + L-Aspartate <-> L-Glutamate + Oxaloacetate  (cytosol)
   Genes: k141_100_113 or k141_126_60 or k141_27_24 or k141_95_10

4. L-asparaginase, EC 3.5.1.1, 3.5.1.38, 3.5.5.4
   L-Asparagine + H2O -> L-Aspartate + Ammonium  (periplasm)
   Genes: k141_120_51 or k141_38_94

5. L-asparaginase, EC 3.5.1.1, 3.5.1.38, 3.5.5.4
   L-Asparagine + H2O -> L-Aspartate + Ammonium  (cytosol)
   Genes: k141_120_51 or k141_38_94 or k141_61_36 or k141_96_24

6. Asparagine synthase (glutamine-hydrolysing), EC 6.3.5.4
   L-Aspartate + ATP + L-Glutamine + H2O -> AMP + L-Asparagine + L-Glutamate + H+ + Diphosphate  (cytosol)
   Genes: k141_14_3 or k141_96_24

7. Asparagine synthetase, EC 6.3.1.1, 6.3.5.4
   L-Aspartate + ATP + Ammonium -> AMP + L-Asparagine + H+ + Diphosphate  (cytosol)
   Genes: k141_14_3 or k141_38_94 or k141_94_15

8. L-aspartate oxidase, EC 1.4.3.16, 1.4.3.2
   L-Aspartate + H2O + O2 -> Hydrogen peroxide + Ammonium + Oxaloacetate  (cytosol)
   Genes: k141_65_144

9. L-aspartase, EC 4.3.1.1
   L-Aspartate -> Fumarate + Ammonium  (cytosol)
   Genes: k141_126_45